One subsystem of AGORA 1.03 Brochothrix thermosphacta DSM 20171 = FSL F6-1036, a genome-scale metabolic model of Brochothrix thermosphacta DSM 20171 = FSL F6-1036: 9 reactions and 7 genes.

reaction | equation | compartment | EC | gene rule | PMID
Erythrose 4-phosphate dehydrogenase | D-Erythrose 4-phosphate + H2O + NAD+ <-> 4-Phospho-D-erythronate + 2 H+ + NADH | cytosol | 1.2.1.72 | g.240107.CDS.2223 | -
Pyridoxine biosynthesis glutamine amidotransferase | Glyceraldehyde 3-phosphate + L-glutamine + D-ribulose 5-phosphate(2-) -> L-glutamate(1-) + 3 H2O + H+ + phosphate + Pyridoxal 5-phosphate | cytosol | - | g.240107.CDS.1587 or g.240107.CDS.1783 | -
O-Phospho-4-hydroxy-L-threonine:2-oxoglutarate aminotransferase | L-glutamate(1-) + 2-Oxo-3-hydroxy-4-phosphobutanoate <-> 2-Oxoglutarate + O-Phospho-4-hydroxy-L-threonine | cytosol | 2.6.1.52 | g.240107.CDS.527 | -
4-Hydroxy-L-threonine synthase | H2O + O-Phospho-4-hydroxy-L-threonine -> 4-Hydroxy-L-threonine + phosphate | cytosol | 4.2.3, 4.2.3.1 | g.240107.CDS.1994 | -
NAD-dependent threonine 4-phosphate dehydrogenase | NAD+ + O-Phospho-4-hydroxy-L-threonine <-> 2-Amino-3-oxo-4-phosphonooxybutyrate + H+ + NADH | cytosol | - | g.240107.CDS.112 or g.240107.CDS.112 | -
4-hydroxythreonine-4-phosphate dehydrogenase | 2-Amino-3-oxo-4-phosphonooxybutyrate + H+ -> 3-Amino-2-oxopropyl phosphate + CO2 | cytosol | - | g.240107.CDS.112 | -
Pyridoxamine Kinase | ATP + Pyridoxamine -> ADP + H+ + Pyridoxamine 5-phosphate | cytosol | 2.7.1.35 | g.240107.CDS.1407 | -
Pyridoxal Kinase | ATP + Pyridoxal -> ADP + H+ + Pyridoxal 5-phosphate | cytosol | 2.7.1.35 | g.240107.CDS.1407 | -
Pyridoxine Kinase | ATP + Pyridoxine -> ADP + H+ + Pyridoxine 5-phosphate | cytosol | 2.7.1.35 | g.240107.CDS.1407 | -

Genes: g.240107.CDS.1994, g.240107.CDS.112, g.240107.CDS.2223, g.240107.CDS.527, g.240107.CDS.1587, g.240107.CDS.1783, g.240107.CDS.1407

Subsystem: Vitamin B6 metabolism